universe_cyanobacteria (cdanielmachado/carveme): Histidine metabolism
Organism: an organism or community that the file does not name
25 reactions.
The model file names no subsystems; reactions are grouped by the subsystem or pathway that their identifiers have in BiGG, VMH, KEGG or MetaCyc, so a group may be only a fragment of its pathway.

1. Allantoate amidinohydrolase  reversible, EC 3.5.3.4
   Allantoate + H2O <-> (-)-Ureidoglycolate + Urea  (cytosol)

2. ASLP
   L-Aspartate + CO2 + Ammonium <-> N-Carbamoyl-L-aspartate + H2O + 2 H+  (cytosol)

3. Phosphoribosylpyrophosphate synthetase, EC 2.7.6.1
   ATP + Alpha-D-Ribose 5-phosphate <-> AMP + H+ + 5-Phospho-alpha-D-ribose 1-diphosphate  (cytosol)

4. ATP phosphoribosyltransferase, EC 2.4.2.17
   ATP + 5-Phospho-alpha-D-ribose 1-diphosphate -> Diphosphate + 1-(5-Phosphoribosyl)-ATP  (cytosol)

5. Phosphoribosyl-ATP pyrophosphatase, EC 3.6.1.31
   H2O + 1-(5-Phosphoribosyl)-ATP -> H+ + Diphosphate + 1-(5-Phosphoribosyl)-AMP  (cytosol)

6. Phosphoribosyl-AMP cyclohydrolase, EC 3.5.4.19
   H2O + 1-(5-Phosphoribosyl)-AMP -> 1-(5-Phosphoribosyl)-5-[(5-phosphoribosylamino)methylideneamino]imidazole-4-carboxamide  (cytosol)

7. 1-(5-phosphoribosyl)-5-[(5-phosphoribosylamino)methylideneamino)imidazole-4-carboxamide isomerase, EC 5.3.1.16
   1-(5-Phosphoribosyl)-5-[(5-phosphoribosylamino)methylideneamino]imidazole-4-carboxamide <-> 5-[(5-phospho-1-deoxyribulos-1-ylamino)methylideneamino]-1-(5-phosphoribosyl)imidazole-4-carboxamide  (cytosol)

8. Imidazole-glycerol-3-phosphate synthase, EC 2.4.2.-, 4.1.3.-, 4.3.2.
   L-Glutamine + 5-[(5-phospho-1-deoxyribulos-1-ylamino)methylideneamino]-1-(5-phosphoribosyl)imidazole-4-carboxamide -> 5-Amino-1-(5-Phospho-D-ribosyl)imidazole-4-carboxamide + D-erythro-1-(Imidazol-4-yl)glycerol 3-phosphate + L-Glutamate + H+  (cytosol)

9. Imidazoleglycerol-phosphate dehydratase, EC 4.2.1.19
   D-erythro-1-(Imidazol-4-yl)glycerol 3-phosphate -> H2O + 3-(Imidazol-4-yl)-2-oxopropyl phosphate  (cytosol)

10. Histidinol-phosphate transaminase, EC 2.6.1.9
   L-Glutamate + 3-(Imidazol-4-yl)-2-oxopropyl phosphate -> 2-Oxoglutarate + L-Histidinol phosphate  (cytosol)

11. Histidinol-phosphatase, EC 3.1.3.15
   H2O + L-Histidinol phosphate -> L-Histidinol + Phosphate  (cytosol)

12. Histidinol dehydrogenase, cytosol, EC 1.1.1.23
   H2O + L-Histidinol + 2 NAD+ -> 3 H+ + L-Histidine + 2 NADH  (cytosol)

13. Histidase r, EC 4.3.1.3
   L-Histidine -> Ammonium + Urocanate  (cytosol)

14. Urocanase, EC 4.2.1.49
   H2O + Urocanate -> 4-Imidazolone-5-propanoate  (cytosol)

15. 4 Imidazolone 5 propanoate propionase
   4-Imidazolone-5-propanoate + H2O -> N-Formimino-L-glutamate  (cytosol)

16. N Formimino L glutamate formiminohydrolase
   H2O + N-Formimino-L-glutamate -> Formamide + L-Glutamate  (cytosol)

17. Imidazolonepropionase, EC 3.5.2, 3.5.2.7
   4-Imidazolone-5-propanoate + H2O -> N-Formimidoyl-L-glutamate  (cytosol)

18. Formimidoylglutamase, EC 3.5.3.8
   N-Formimidoyl-L-glutamate + H2O -> Formamide + L-Glutamate  (cytosol)

19. N formimino L glutamate inimohydrolase
   N-Formimidoyl-L-glutamate + H2O + H+ -> N-Formyl-L-glutamate + Ammonium  (cytosol)

20. N-Formyl-L-glutamate amidohydrolase, EC 3.5.1.68
   N-Formyl-L-glutamate + H2O -> Formate + L-Glutamate + H+  (cytosol)

21. N Formyl L glutamate amidohydrolase
   N-Formyl-L-glutamate + H2O -> Formate + L-Glutamate + H+  (cytosol)

22. Formimidoyltransferase cyclodeaminase, EC 2.1.2.5, 4.3.1.4
   N-Formimidoyl-L-glutamate + 5,6,7,8-Tetrahydrofolate -> 5-Formiminotetrahydrofolate + L-Glutamate  (cytosol)

23. Histidinol dehydrogenase, EC 1.1.1.23
   H2O + L-Histidinol + 2 NAD+ -> 3 H+ + L-Histidine + 2 NADH  (cytosol)

24. Histidinol dehydrogenase step (Histidinal forming)
   L-Histidinol + NAD+ <-> H+ + L-histidinal + NADH  (cytosol)

25. Histidinol dehydrogenase (histidine forming)
   H2O + L-histidinal + NAD+ -> 2 H+ + L-Histidine + NADH  (cytosol)